Pathway: Valine, leucine and isoleucine biosynthesis - Klebsiella aerogenes EA1509E
KEGG pathway ear00290
Organism: Klebsiella aerogenes EA1509E (Prokaryotes > Bacteria > Enterobacteria > Klebsiella)
Genes are placed on KEGG's reference pathway by orthology. The organism may not use every step.
Class: Metabolism > Amino acid metabolism

## Valine/isoleucine biosynthesis, pyruvate => valine / 2-oxobutanoate => isoleucine (module M00019, complete in this genome)
1. Pyruvate => (S)-2-Acetolactate. (S)-2-Acetolactate + CO2 <=> 2 Pyruvate (R00226, EC 2.2.1.6). Catalysed by acetolactate synthase I/II/III large subunit: CCG30392, CCG31747, CCG32459, CCG32630, CCG33383, CCG33644; acetolactate synthase I/III small subunit: CCG31746, CCG32631; acetolactate synthase II small subunit: CCG32458.
2. (S)-2-Acetolactate <=> 3-Hydroxy-3-methyl-2-oxobutanoic acid (R05071, EC 1.1.1.86). Catalysed by ketol-acid reductoisomerase: CCG32453.
3. 3-Hydroxy-3-methyl-2-oxobutanoic acid <=> (R)-2,3-Dihydroxy-3-methylbutanoate. (R)-2,3-Dihydroxy-3-methylbutanoate + NADP+ <=> 3-Hydroxy-3-methyl-2-oxobutanoic acid + NADPH + H+ (R04440, EC 1.1.1.86). Catalysed by ketol-acid reductoisomerase: CCG32453.
- Alternative to steps 2-3: (S)-2-Acetolactate => (R)-2,3-Dihydroxy-3-methylbutanoate. (R)-2,3-Dihydroxy-3-methylbutanoate + NADP+ <=> (S)-2-Acetolactate + NADPH + H+ (R04439, EC 1.1.1.86). Catalysed by ketol-acid reductoisomerase: CCG32453.
4. (R)-2,3-Dihydroxy-3-methylbutanoate => 3-Methyl-2-oxobutanoic acid. (R)-2,3-Dihydroxy-3-methylbutanoate <=> 3-Methyl-2-oxobutanoic acid + H2O (R04441, EC 4.2.1.9). Catalysed by dihydroxy-acid dehydratase: CCG32456.
5. 3-Methyl-2-oxobutanoic acid => L-Valine. L-Valine + 2-Oxoglutarate <=> 3-Methyl-2-oxobutanoic acid + L-Glutamate (R01214, EC 2.6.1.42). Catalysed by branched-chain amino acid aminotransferase: CCG32457.
6. New starting compound: 2-Oxobutanoate => (S)-2-Aceto-2-hydroxybutanoate. Pyruvate + 2-Oxobutanoate <=> (S)-2-Aceto-2-hydroxybutanoate + CO2 (R08648, EC 2.2.1.6). Catalysed by acetolactate synthase I/II/III large subunit: CCG30392, CCG31747, CCG32459, CCG32630, CCG33383, CCG33644; acetolactate synthase I/III small subunit: CCG31746, CCG32631; acetolactate synthase II small subunit: CCG32458.
7. (S)-2-Aceto-2-hydroxybutanoate <=> (R)-3-Hydroxy-3-methyl-2-oxopentanoate (R05069, EC 1.1.1.86). Catalysed by ketol-acid reductoisomerase: CCG32453.
8. (R)-3-Hydroxy-3-methyl-2-oxopentanoate <=> (R)-2,3-Dihydroxy-3-methylpentanoate. (R)-2,3-Dihydroxy-3-methylpentanoate + NADP+ <=> (R)-3-Hydroxy-3-methyl-2-oxopentanoate + NADPH + H+ (R05068, EC 1.1.1.86). Catalysed by ketol-acid reductoisomerase: CCG32453.
9. (R)-2,3-Dihydroxy-3-methylpentanoate => (S)-3-Methyl-2-oxopentanoic acid. (R)-2,3-Dihydroxy-3-methylpentanoate <=> (S)-3-Methyl-2-oxopentanoic acid + H2O (R05070, EC 4.2.1.9). Catalysed by dihydroxy-acid dehydratase: CCG32456.
10. (S)-3-Methyl-2-oxopentanoic acid => L-Isoleucine. L-Isoleucine + 2-Oxoglutarate <=> (S)-3-Methyl-2-oxopentanoic acid + L-Glutamate (R02199, EC 2.6.1.42). Catalysed by branched-chain amino acid aminotransferase: CCG32457.

## Leucine biosynthesis, 2-oxoisovalerate => 2-oxoisocaproate (module M00432, complete in this genome)
1. 3-Methyl-2-oxobutanoic acid + Acetyl-CoA => alpha-Isopropylmalate. alpha-Isopropylmalate + CoA <=> Acetyl-CoA + 3-Methyl-2-oxobutanoic acid + H2O (R01213, EC 2.3.3.13). Catalysed by 2-isopropylmalate synthase: CCG31750, CCG33702.
2. alpha-Isopropylmalate <=> (2R,3S)-3-Isopropylmalate. alpha-Isopropylmalate <=> 2-Isopropylmaleate + H2O (R03968, EC 4.2.1.33). Catalysed by 3-isopropylmalate/(R)-2-methylmalate dehydratase large subunit: CCG31752; 3-isopropylmalate/(R)-2-methylmalate dehydratase small subunit: CCG31753. Then: (2R,3S)-3-Isopropylmalate <=> 2-Isopropylmaleate + H2O (R04001, EC 4.2.1.33). Catalysed by 3-isopropylmalate/(R)-2-methylmalate dehydratase large subunit: CCG31752; 3-isopropylmalate/(R)-2-methylmalate dehydratase small subunit: CCG31753.
3. (2R,3S)-3-Isopropylmalate => 4-Methyl-2-oxopentanoate. (2R,3S)-3-Isopropylmalate + NAD+ <=> (2S)-2-Isopropyl-3-oxosuccinate + NADH + H+ (R04426, EC 1.1.1.85). Catalysed by 3-isopropylmalate dehydrogenase: CCG31751. Then: 4-Methyl-2-oxopentanoate + CO2 <=> (2S)-2-Isopropyl-3-oxosuccinate (R01652). Non-enzymatic.

## Isoleucine biosynthesis, pyruvate => 2-oxobutanoate (module M00535, partly present)
1. Pyruvate => (R)-2-Methylmalate. Reaction R07399. No gene is listed for this step.
2. (R)-2-Methylmalate => 2-Methylmaleate. (R)-2-Methylmalate <=> 2-Methylmaleate + H2O (R03896, EC 4.2.1.35). Catalysed by 3-isopropylmalate/(R)-2-methylmalate dehydratase large subunit: CCG31752; 3-isopropylmalate/(R)-2-methylmalate dehydratase small subunit: CCG31753.
3. 2-Methylmaleate => D-erythro-3-Methylmalate. 2-Methylmaleate + H2O <=> D-erythro-3-Methylmalate (R03898, EC 4.2.1.35). Catalysed by 3-isopropylmalate/(R)-2-methylmalate dehydratase large subunit: CCG31752; 3-isopropylmalate/(R)-2-methylmalate dehydratase small subunit: CCG31753.
4. D-erythro-3-Methylmalate => 2-Oxobutanoate. 2-Oxobutanoate + CO2 + NADH + H+ <=> D-erythro-3-Methylmalate + NAD+ (R00994, EC 1.1.1.85). Catalysed by 3-isopropylmalate dehydrogenase: CCG31751.

## Further reactions
- L-Threonine => 2-Oxobutanoate. L-Threonine <=> 2-Oxobutanoate + Ammonia (R00996, EC 4.3.1.19). Catalysed by threonine dehydratase: CCG29521, CCG32455.
- 3-Methyl-2-oxobutanoic acid <=> L-Valine. L-Valine + Pyruvate <=> 3-Methyl-2-oxobutanoic acid + L-Alanine (R01215, EC 2.6.1.66). Catalysed by valine--pyruvate aminotransferase: CCG32771; alanine-synthesizing transaminase: CCG28932.
- L-Leucine <=> 4-Methyl-2-oxopentanoate. L-Leucine + 2-Oxoglutarate <=> 4-Methyl-2-oxopentanoate + L-Glutamate (R01090, EC 2.6.1.42). Catalysed by branched-chain amino acid aminotransferase: CCG32457.

## Modules complete in this genome
- Valine/isoleucine biosynthesis, pyruvate => valine / 2-oxobutanoate => isoleucine (M00019)
- Isoleucine biosynthesis, threonine => 2-oxobutanoate => isoleucine (M00570)
- Leucine biosynthesis, 2-oxoisovalerate => 2-oxoisocaproate (M00432)
